One subsystem of Carter_MODEL (jplfaria/play), a genome-scale metabolic model of an organism or community that the file does not name: 7 reactions.
The model file names no subsystems; reactions are grouped by the subsystem or pathway that their identifiers have in BiGG, VMH, KEGG or MetaCyc, so a group may be only a fragment of its pathway.

1. L-cysteine:[ThiI] sulfurtransferase
   C15811 + L-Cysteine ⇌ C15812 + L-Alanine  (c)

2. 1-Deoxy-D-xylulose-5-phosphate pyruvate-lyase (carboxylating)
   Pyruvate + Glyceraldehyde3-phosphate ⇌ 1-deoxy-D-xylulose5-phosphate + CO2  (c)

3. 1-deoxy-D-xylulose 5-phosphate:thiol sulfurtransferase
   1-deoxy-D-xylulose5-phosphate + Iminoglycine + C15814 ⇌ (2R,5Z)-4-methyl-5-[2-(phosphonatooxy)ethylidene]-2,5-dihydro-1,3-thiazole-2-carboxylate + C15810 + 2 H2O  (c)

4. 2-Methyl-4-amino-5-hydroxymethylpyrimidine-diphosphate:4-methyl-5-
   4-Amino-2-methyl-5-diphosphomethylpyrimidine + 4-Methyl-5--2-phosphoethyl-thiazole ⇌ PPi + Thiamine phosphate  (c)

5. ATP:thiamin-phosphate phosphotransferase
   ATP + Thiamine phosphate ⇌ ADP + TPP  (c)

6. Thiamin hydrolase
   Thiamin + H2O ⇌ Toxopyrimidine + 4-Methyl-5--2-hydroxyethyl-thiazole + H+  (c)

7. ATP:4-amino-5-hydroxymethyl-2-methylpyrimidine 5-phosphotransferase
   ATP + Toxopyrimidine ⇌ ADP + 4-Amino-5-phosphomethyl-2-methylpyrimidine  (c)

Subsystem: Thiamine metabolism